One subsystem of BOFsensitivity_HTf1 (jdtibochab/sensitivityAnalysis), a genome-scale metabolic model of an organism or community that the file does not name: 25 reactions and 16 genes.

1. isochorismate synthase, EC 5.4.4.2
   chorismate <=> Isochorismate  (chloroplast)
   Genes: GL433836.1.246
   Note: Rohmer et al. describes a route of isoprenoid synthesis including ubiquinone, plastiquinone, and menaquinone in the chloroplast for eukaryotic phototrophic organisms, that is consistent with studies on C. reinhardtii and Chlorella fusca. Gene matches with C. variabilis. Reaction is predicted to be located in the chloroplast based on literature and neighboring reactions. Reaction info from KEGG, EMBL-EBI, and BiGG.

2. 2-Succinyl-5-enolpyruvyl-6-hydroxy-3-cyclohexene-1-carboxylate synthase, EC 2.2.1.9
   2-Oxoglutarate + H+ + Isochorismate => CO2 + 2-Succinyl-5-enolpyruvyl-6-hydroxy-3-cyclohexene-1-carboxylate  (chloroplast)
   Genes: GL433836.1.246
   Note: Rohmer et al. describes a route of isoprenoid synthesis including ubiquinone, plastiquinone, and menaquinone in the chloroplast for eukaryotic phototrophic organisms, that is consistent with studies on C. reinhardtii and Chlorella fusca. Gene matches with C. variabilis. Reaction is predicted to be located in the chloroplast based on literature and neighboring reactions. Reaction info from KEGG, EMBL-EBI, and BiGG.

3. 2-succinyl-6-hydroxy-2,4-cyclohexadiene-1-carboxylate synthase, EC 4.2.99.20
   2-Succinyl-5-enolpyruvyl-6-hydroxy-3-cyclohexene-1-carboxylate => Pyruvate + (1R,6R)-2-Succinyl-6-hydroxy-2,4-cyclohexadiene-1-carboxylate  (chloroplast)
   Genes: GL433836.1.246
   Note: Rohmer et al. describes a route of isoprenoid synthesis including ubiquinone, plastiquinone, and menaquinone in the chloroplast for eukaryotic phototrophic organisms, that is consistent with studies on C. reinhardtii and Chlorella fusca. Gene matches with C. variabilis. Reaction is predicted to be located in the chloroplast based on literature and neighboring reactions. Reaction info from KEGG, EMBL-EBI, and BiGG.

4. 2-succinyl-6-hydroxy-2,4-cyclohexadiene-1-carboxylate synthase, EC 4.2.1.113
   (1R,6R)-2-Succinyl-6-hydroxy-2,4-cyclohexadiene-1-carboxylate => H2O + o-Succinylbenzoate  (chloroplast)
   Genes: GL433836.1.246
   Note: Rohmer et al. describes a route of isoprenoid synthesis including ubiquinone, plastiquinone, and menaquinone in the chloroplast for eukaryotic phototrophic organisms, that is consistent with studies on C. reinhardtii and Chlorella fusca. Gene matches with C. variabilis. Reaction is predicted to be located in the chloroplast based on literature and neighboring reactions. Reaction info from KEGG, EMBL-EBI, and BiGG.

5. o-succinylbenzoate-CoA ligase, EC 6.2.1.26
   ATP + CoA + o-Succinylbenzoate => AMP + H+ + Diphosphate + O-Succinylbenzoyl-CoA  (chloroplast)
   Genes: maker_Scaffold_89-snap-gene-0.168
   Note: Rohmer et al. describes a route of isoprenoid synthesis including ubiquinone, plastiquinone, and menaquinone in the chloroplast for eukaryotic phototrophic organisms, that is consistent with studies on C. reinhardtii and Chlorella fusca. Gene matches with C. variabilis. Reaction is predicted to be located in the chloroplast based on literature and neighboring reactions. Reaction info from KEGG, EMBL-EBI, and BiGG.

6. naphthoate synthase, EC 4.1.3.36, 3.1.2.28
   O-Succinylbenzoyl-CoA => CoA + 1,4-Dihydroxy-2-naphthoate  (chloroplast)
   Genes: GL433858.1.123
   Note: Rohmer et al. describes a route of isoprenoid synthesis including ubiquinone, plastiquinone, and menaquinone in the chloroplast for eukaryotic phototrophic organisms, that is consistent with studies on C. reinhardtii and Chlorella fusca. Gene matches with C. variabilis. Reaction is predicted to be located in the chloroplast based on literature and neighboring reactions. Reaction info from KEGG, EMBL-EBI, and BiGG.

7. 1,4-dihydroxy-2-naphthoate octaprenyltransferase, EC 2.5.1.74
   1,4-Dihydroxy-2-naphthoate + all-trans-Octaprenyl diphosphate => CO2 + Diphosphate + 2-Demethylmenaquinol 8  (chloroplast)
   Genes: maker_Scaffold_810-augustus-gene-0.28
   Note: Rohmer et al. describes a route of isoprenoid synthesis including ubiquinone, plastiquinone, and menaquinone in the chloroplast for eukaryotic phototrophic organisms, that is consistent with studies on C. reinhardtii and Chlorella fusca. Gene matches with C. variabilis. Reaction is predicted to be located in the chloroplast based on literature and neighboring reactions. Reaction info from KEGG, EMBL-EBI, and BiGG.

8. S-adenosylmethione:2-demthylmenaquinole methyltransferase (menaquinone 8), EC 2.1.1.163
   S-Adenosyl-L-methionine + 2-Demethylmenaquinol 8 => S-Adenosyl-L-homocysteine + H+ + Menaquinol 8  (chloroplast)
   Genes: maker_Scaffold_526-augustus-gene-0.52
   Note: Rohmer et al. describes a route of isoprenoid synthesis including ubiquinone, plastiquinone, and menaquinone in the chloroplast for eukaryotic phototrophic organisms, that is consistent with studies on C. reinhardtii and Chlorella fusca. Gene matches with C. variabilis, C. subellipsoidea, C. reinhardtii. Reaction is predicted to be located in the chloroplast based on literature and neighboring reactions. Reaction info from KEGG, EMBL-EBI, and BiGG.

9. homogentisate solanesyltransferase, EC 2.5.1.117
   Homogentisate + all-trans-Nonaprenyl diphosphate => CO2 + Diphosphate + 2-Methyl-6-solanyl-1,4-benzoquinol  (chloroplast)
   Genes: augustus_masked_Scaffold_329-abinit-gene-0.20
   Note: Rohmer et al. describes a route of isoprenoid synthesis including ubiquinone, plastiquinone, and menaquinone in the chloroplast for eukaryotic phototrophic organisms, that is consistent with studies on C. reinhardtii and Chlorella fusca. Gene matches with C. variabilis, C. subellipsoidea, C. reinhardtii. Reaction is predicted to be located in the chloroplast based on literature and neighboring reactions. Reaction info from KEGG, EMBL-EBI, and BiGG.

10. MSBQ methyltransferase, EC 2.1.1.295
   S-Adenosyl-L-methionine + 2-Methyl-6-solanyl-1,4-benzoquinol => S-Adenosyl-L-homocysteine + H+ + Plastoquinol-9  (chloroplast)
   Genes: maker_Scaffold_3072-augustus-gene-0.8
   Note: Rohmer et al. describes a route of isoprenoid synthesis including ubiquinone, plastiquinone, and menaquinone in the chloroplast for eukaryotic phototrophic organisms, that is consistent with studies on C. reinhardtii and Chlorella fusca. Gene matches with C. variabilis, C. subellipsoidea, C. reinhardtii. Reaction is predicted to be located in the chloroplast based on literature and neighboring reactions. Reaction info from KEGG, EMBL-EBI, and BiGG.

11. homogentisate geranylgeranyltransferase, EC 2.5.1.116
   Geranylgeranyl diphosphate + Homogentisate => CO2 + Diphosphate + 6-Geranylgeranyl-2-methylbenzene-1,4-diol  (chloroplast)
   Genes: genemark_Scaffold_30-abinit-gene-0.13
   Note: Rohmer et al. describes a route of isoprenoid synthesis including ubiquinone, plastiquinone, and menaquinone in the chloroplast for eukaryotic phototrophic organisms, that is consistent with studies on C. reinhardtii and Chlorella fusca. Gene matches with C. variabilis, C. subellipsoidea. Reaction is predicted to be located in the chloroplast based on literature and neighboring reactions. Reaction info from KEGG, EMBL-EBI, and BiGG.

12. 6-geranylgeranyl-2-methylbenzene-1,4-diol methyltransferase, EC 2.1.1.295
   S-Adenosyl-L-methionine + 6-Geranylgeranyl-2-methylbenzene-1,4-diol => S-Adenosyl-L-homocysteine + H+ + 6-Geranylgeranyl-2,3-dimethylbenzene-1,4-diol  (chloroplast)
   Genes: maker_Scaffold_3072-augustus-gene-0.8
   Note: Rohmer et al. describes a route of isoprenoid synthesis including ubiquinone, plastiquinone, and menaquinone in the chloroplast for eukaryotic phototrophic organisms, that is consistent with studies on C. reinhardtii and Chlorella fusca. Gene matches with C. variabilis, C. subellipsoidea, C. reinhardtii. Reaction is predicted to be located in the chloroplast based on literature and neighboring reactions. Reaction info from KEGG, EMBL-EBI, and BiGG.

13. tocotrienol cyclase (gamma), EC 5.5.1.24
   6-Geranylgeranyl-2,3-dimethylbenzene-1,4-diol => gamma-Tocotrienol  (chloroplast)
   Genes: genemark_Scaffold_1711-abinit-gene-0.7
   Note: Rohmer et al. describes a route of isoprenoid synthesis including ubiquinone, plastiquinone, and menaquinone in the chloroplast for eukaryotic phototrophic organisms, that is consistent with studies on C. reinhardtii and Chlorella fusca. Gene matches with C. variabilis, C. subellipsoidea, C. reinhardtii. Reaction is predicted to be located in the chloroplast based on literature and neighboring reactions. Reaction info from KEGG, EMBL-EBI, and BiGG.

14. tocotrienol methyltransferase (gamma), EC 2.1.1.95
   S-Adenosyl-L-methionine + gamma-Tocotrienol => S-Adenosyl-L-homocysteine + H+ + alpha-Tocotrienol  (chloroplast)
   Genes: maker_Scaffold_635-augustus-gene-0.169
   Note: Rohmer et al. describes a route of isoprenoid synthesis including ubiquinone, plastiquinone, and menaquinone in the chloroplast for eukaryotic phototrophic organisms, that is consistent with studies on C. reinhardtii and Chlorella fusca. Gene matches with C. variabilis, C. subellipsoidea, C. reinhardtii. Reaction is predicted to be located in the chloroplast based on literature and neighboring reactions. Reaction info from KEGG, EMBL-EBI, and BiGG.

15. tocotrienol cyclase (delta), EC 5.5.1.24
   6-Geranylgeranyl-2-methylbenzene-1,4-diol => delta-Tocotrienol  (chloroplast)
   Genes: genemark_Scaffold_1711-abinit-gene-0.7
   Note: Rohmer et al. describes a route of isoprenoid synthesis including ubiquinone, plastiquinone, and menaquinone in the chloroplast for eukaryotic phototrophic organisms, that is consistent with studies on C. reinhardtii and Chlorella fusca. Gene matches with C. variabilis, C. subellipsoidea, C. reinhardtii. Reaction is predicted to be located in the chloroplast based on literature and neighboring reactions. Reaction info from KEGG, EMBL-EBI, and BiGG.

16. tocotrienol methyltransferase (delta), EC 2.1.1.95
   S-Adenosyl-L-methionine + delta-Tocotrienol => S-Adenosyl-L-homocysteine + H+ + beta-Tocotrienol  (chloroplast)
   Genes: maker_Scaffold_635-augustus-gene-0.169
   Note: Rohmer et al. describes a route of isoprenoid synthesis including ubiquinone, plastiquinone, and menaquinone in the chloroplast for eukaryotic phototrophic organisms, that is consistent with studies on C. reinhardtii and Chlorella fusca. Gene matches with C. variabilis, C. subellipsoidea, C. reinhardtii. Reaction is predicted to be located in the chloroplast based on literature and neighboring reactions. Reaction info from KEGG, EMBL-EBI, and BiGG.

17. chorismate pyruvate lyase, EC 4.1.3.40
   chorismate => Pyruvate + 4-Hydroxybenzoate  (chloroplast)
   Genes: maker_Scaffold_149-augustus-gene-0.134
   Note: Rohmer et al. describes a route of isoprenoid synthesis including ubiquinone, plastiquinone, and menaquinone in the chloroplast for eukaryotic phototrophic organisms, that is consistent with studies on C. reinhardtii and Chlorella fusca. Gene matches with C. variabilis, C. subellipsoidea. Reaction is predicted to be located in the chloroplast based on literature and neighboring reactions. Reaction info from KEGG, EMBL-EBI, and BiGG.

18. hydroxybenzoate octaprenyltransferase, EC 2.5.1.39
   all-trans-Octaprenyl diphosphate + 4-Hydroxybenzoate => H+ + Diphosphate + 3-Octaprenyl-4-hydroxybenzoate  (chloroplast)
   Genes: maker_Scaffold_593-snap-gene-0.109
   Note: Rohmer et al. describes a route of isoprenoid synthesis including ubiquinone, plastiquinone, and menaquinone in the chloroplast for eukaryotic phototrophic organisms, that is consistent with studies on C. reinhardtii and Chlorella fusca. Gene matches with C. variabilis, C. subellipsoidea, C. reinhardtii. Reaction is predicted to be located in the chloroplast based on literature and neighboring reactions. Reaction info from KEGG, EMBL-EBI, and BiGG.

19. octaprenyldihydroxybenzoate synthesis
   O2 + 2 3-Octaprenyl-4-hydroxybenzoate => 2 3-Octaprenyl-4,5-dihydroxybenzoate  (chloroplast)
   Note: Rohmer et al. describes a route of isoprenoid synthesis including ubiquinone, plastiquinone, and menaquinone in the chloroplast for eukaryotic phototrophic organisms, that is consistent with studies on C. reinhardtii and Chlorella fusca. Gene not characterized. Reaction is predicted to be located in the chloroplast based on literature and neighboring reactions. Reaction info from KEGG.

20. octaprenyldihydroxybenzoate methyltransferase, EC 2.1.1.114
   S-Adenosyl-L-methionine + 3-Octaprenyl-4,5-dihydroxybenzoate => S-Adenosyl-L-homocysteine + H+ + 3-Octaprenyl-4-hydroxy-5-methoxybenzoate  (chloroplast)
   Genes: genemark_Scaffold_1298-abinit-gene-0.10
   Note: Rohmer et al. describes a route of isoprenoid synthesis including ubiquinone, plastiquinone, and menaquinone in the chloroplast for eukaryotic phototrophic organisms, that is consistent with studies on C. reinhardtii and Chlorella fusca. Gene matches with C. variabilis, C. subellipsoidea. Reaction is predicted to be located in the chloroplast based on literature and neighboring reactions. Reaction info from KEGG, EMBL-EBI.

21. octaprenylhydroxymethoxybenzoate carboxy-lyase, EC 4.1.1.-
   H+ + 3-Octaprenyl-4-hydroxy-5-methoxybenzoate => CO2 + 2-Octaprenyl-6-methoxyphenol  (chloroplast)
   Note: Rohmer et al. describes a route of isoprenoid synthesis including ubiquinone, plastiquinone, and menaquinone in the chloroplast for eukaryotic phototrophic organisms, that is consistent with studies on C. reinhardtii and Chlorella fusca. Gene not characterized. Reaction is predicted to be located in the chloroplast based on literature and neighboring reactions. Reaction info from KEGG.

22. 2-octaprenyl-6-methoxyphenol hydroxylase, EC 1.14.13.-
   0.5 O2 + 2-Octaprenyl-6-methoxyphenol => 2-Octaprenyl-6-methoxy-1,4-benzoquinol  (chloroplast)
   Genes: maker_Scaffold_11-snap-gene-0.47
   Note: Rohmer et al. describes a route of isoprenoid synthesis including ubiquinone, plastiquinone, and menaquinone in the chloroplast for eukaryotic phototrophic organisms, that is consistent with studies on C. reinhardtii and Chlorella fusca. Gene matches with C. variabilis, C. subellipsoidea. Reaction is predicted to be located in the chloroplast based on literature and neighboring reactions. Reaction info from KEGG, EMBL-EBI, BiGG.

23. 2-octaprenyl-6-methoxy-benzoquinol methylase, EC 2.1.1.201
   S-Adenosyl-L-methionine + 2-Octaprenyl-6-methoxy-1,4-benzoquinol => S-Adenosyl-L-homocysteine + H+ + 2-Octaprenyl-3-methyl-6-methoxy- 1,4-benzoquinol  (chloroplast)
   Genes: maker_Scaffold_1482-snap-gene-0.15
   Note: Rohmer et al. describes a route of isoprenoid synthesis including ubiquinone, plastiquinone, and menaquinone in the chloroplast for eukaryotic phototrophic organisms, that is consistent with studies on C. reinhardtii and Chlorella fusca. Gene matches with C. variabilis. Reaction is predicted to be located in the chloroplast based on literature and neighboring reactions. Reaction info from KEGG, EMBL-EBI, BiGG.

24. 2-octaprenyl-3-methyl-6-methoxy-1,4-benzoquinol hydroxylase, EC 1.14.13.-
   H+ + NADPH + O2 + 2-Octaprenyl-3-methyl-6-methoxy- 1,4-benzoquinol => H2O + NADP+ + 2-Octaprenyl-3-methyl-5-hydroxy-6-methoxy-1,4-benzoquinol  (chloroplast)
   Genes: genemark_Scaffold_1790-abinit-gene-0.3
   Note: Rohmer et al. describes a route of isoprenoid synthesis including ubiquinone, plastiquinone, and menaquinone in the chloroplast for eukaryotic phototrophic organisms, that is consistent with studies on C. reinhardtii and Chlorella fusca. Gene matches with C. variabilis, C. subellipsoidea. Reaction is predicted to be located in the chloroplast based on literature and neighboring reactions. Reaction info from KEGG, EMBL-EBI, BiGG.

25. 3-dimethylubiquinonol 3-methyltransferase, EC 2.1.1.64
   S-Adenosyl-L-methionine + 2-Octaprenyl-3-methyl-5-hydroxy-6-methoxy-1,4-benzoquinol => S-Adenosyl-L-homocysteine + H+ + Ubiquinol-8  (chloroplast)
   Genes: genemark_Scaffold_1298-abinit-gene-0.10
   Note: Rohmer et al. describes a route of isoprenoid synthesis including ubiquinone, plastiquinone, and menaquinone in the chloroplast for eukaryotic phototrophic organisms, that is consistent with studies on C. reinhardtii and Chlorella fusca. Gene matches with C. variabilis, C. subellipsoidea. Reaction is predicted to be located in the chloroplast based on literature and neighboring reactions. Reaction info from KEGG, EMBL-EBI, BiGG.

Subsystem: Ubiquinone and other terpenoid-quinone biosynthesis